One subsystem of AGORA2 Escherichia coli APEC O1, a genome-scale metabolic model of Escherichia coli APEC O1, version 2.01: 4 reactions and 6 genes.

- 4-hydroxybenzoate + H+ ⇌ CO2 + Phenol in the cytosol. 4 hydroxybenzoate carboxy lyase phenol forming, encoded by APECO1_RS24205.
- 4-nitrophenyl phosphate(2-) + H2O → H+ + phosphate + 4-Hydroxynitrobenzene, p-Nitrophenol in the cytosol. 4-Nitrophenyl phosphate phosphohydrolase (EC 3.1.3.1, 3.1.3.2, 3.1.3.41), encoded by (WP_011703483.1 or APECO1_RS01950) or WP_000114251.1.
- anthranilate + ATP ⇌ N-Adenylylanthranilate + Diphosphate in the cytosol. ATP:anthranilate N-adenylyltransferase, encoded by APECO1_RS00885.
- Benzamide + H2O → benzoate + Ammonium in the cytosol. Acylamide aminohydrolase (EC 3.5.1.4), encoded by APECO1_RS01270.

Genes: APECO1_RS24205, WP_011703483.1, APECO1_RS01950, WP_000114251.1, APECO1_RS00885, APECO1_RS01270

Subsystem: Aminobenzoate degradation